One subsystem of YL31 (AGStecher/OMM12-Resource), a genome-scale metabolic model of Flavonifractor plautii: 18 reactions and 1 gene.

1. Tryptamine:oxygen oxidoreductase(deaminating)(flavin-containing), EC 1.4.3.4, 1.4.3.9
   H2O + O2 + Tryptamine => H2O2 + NH3 + Indoleacetaldehyde  (cytosol)
   Genes: QQR07207_1

2. Tyramine:oxygen oxidoreductase(deaminating)(flavin-containing), EC 1.4.3.4, 1.4.3.9
   H2O + O2 + Tyramine => H2O2 + NH3 + 4-Hydroxyphenylacetaldehyde  (cytosol)
   Genes: QQR07207_1

3. Aminoacetone:oxygen oxidoreductase(deaminating)(flavin-containing), EC 1.4.3.4, 1.4.3.9
   H2O + O2 + Aminoacetone => H2O2 + NH3 + 2-Oxopropanal  (cytosol)
   Genes: QQR07207_1

4. 4-[(1R)-2-Amino-1-hydroxyethyl]-1,2-benzenediol:oxygen oxidoreductase(deaminating)(flavin-containing), EC 1.4.3.4, 1.4.3.9
   H2O + O2 + Arterenol => H2O2 + NH3 + 3,4-Dihydroxymandelaldehyde  (cytosol)
   Genes: QQR07207_1

5. Phenethylamine:oxygen oxidoreductase (deaminating), EC 1.4.3.4, 1.4.3.9
   H2O + O2 + Phenethylamine => H2O2 + NH3 + alpha-Tolualdehyde  (cytosol)
   Genes: QQR07207_1

6. 5-Hydroxytryptamine:oxygen oxidoreductase(deaminating)(flavin-containing), EC 1.4.3.4, 1.4.3.9
   H2O + O2 + Serotonin => H2O2 + NH3 + 5-Hydroxyindoleacetaldehyde  (cytosol)
   Genes: QQR07207_1

7. 4-[(1R)-1-Hydroxy-2-(methylamino)ethyl]-1,2-benzenediol:oxygen oxidoreductase(deaminating)(flavin-containing), EC 1.4.3.4, 1.4.3.9
   H2O + O2 + L-Adrenaline => H2O2 + Methanamine + 3,4-Dihydroxymandelaldehyde  (cytosol)
   Genes: QQR07207_1

8. N-Acetylputrescine:oxygen oxidoreductase(deaminating)(flavin-containing), EC 1.4.3.4, 1.4.3.9
   H2O + O2 + N-Acetylputrescine => H2O2 + NH3 + N4-Acetylaminobutanal  (cytosol)
   Genes: QQR07207_1

9. 4-(2-Aminoethyl)-1,2-benzenediol:oxygen oxidoreductase(deaminating)(flavin-containing), EC 1.4.3.4, 1.4.3.9
   H2O + O2 + Dopamine => H2O2 + NH3 + Protocatechuatealdehyde  (cytosol)
   Genes: QQR07207_1

10. N-Methylhistamine:oxygen oxidoreductase (deaminating) (copper-containing), EC 1.4.3.4, 1.4.3.9
   H2O + O2 + 3-Methylhistamine => H2O2 + NH3 + Methylimidazoleacetaldehyde  (cytosol)
   Genes: QQR07207_1

11. 3-Methoxytyramine:oxygen oxidoreductase (deaminating) (copper-containing), EC 1.4.3.4, 1.4.3.9
   H2O + O2 + 3-Methoxytyramine => H2O2 + NH3 + 3-Methoxy-4-hydroxyphenylacetaldehyde  (cytosol)
   Genes: QQR07207_1

12. L-Normetanephrine:oxygen oxidoreductase (deaminating) (copper-containing), EC 1.4.3.4, 1.4.3.9
   H2O + O2 + L-Normetanephrine => H2O2 + NH3 + 3-Methoxy-4-hydroxyphenylglycolaldehyde  (cytosol)
   Genes: QQR07207_1

13. L-Metanephrine:oxygen oxidoreductase (deaminating) (flavin-containing), EC 1.4.3.4, 1.4.3.9
   H2O + O2 + L-Metanephrine => H2O2 + Methanamine + 3-Methoxy-4-hydroxyphenylglycolaldehyde  (cytosol)
   Genes: QQR07207_1

14. 3-Hydroxykynurenamine:oxygen oxidoreductase(deaminating)(flavin-containing), EC 1.4.3.4, 1.4.3.9
   O2 + 3-Hydroxykynurenamine => H2O2 + NH3 + Quinoline-4,8-diol  (cytosol)
   Genes: QQR07207_1

15. 5-Hydroxykynurenamine:oxygen oxidoreductase(deaminating)(flavin-containing), EC 1.4.3.4, 1.4.3.9
   O2 + 5-Hydroxykynurenamine => H2O2 + NH3 + Quinoline-4,6-diol  (cytosol)
   Genes: QQR07207_1

16. didemethylcitalopram:oxygen oxidoreductase(deaminating)(flavin-containing), EC 1.4.3.4, 1.4.3.9
   H2O + O2 + Didemethylcitalopram => H2O2 + NH3 + Citalopram aldehyde  (cytosol)
   Genes: QQR07207_1

17. Citalopram:oxygen oxidoreductase(deaminating)(flavin-containing), EC 1.4.3.4, 1.4.3.9
   H2O + O2 + Citalopram => H2O2 + Citalopram aldehyde + (CH3)2NH  (cytosol)
   Genes: QQR07207_1

18. Demethylcitalopram:oxygen oxidoreductase(deaminating)(flavin-containing), EC 1.4.3.4, 1.4.3.9
   H2O + O2 + Demethylcitalopram => H2O2 + Methanamine + Citalopram aldehyde  (cytosol)
   Genes: QQR07207_1

Subsystem: melatonin degradation II